One subsystem of 198214.7 (emmamglass/ProbioticsAndWomensHealth), a genome-scale metabolic model of Shigella flexneri 2a str. 301: 15 reactions and 27 genes.
The model file names no subsystems; reactions are grouped by the subsystem or pathway that their identifiers have in BiGG, VMH, KEGG or MetaCyc, so a group may be only a fragment of its pathway.
Identifiers like sfv:SFV_4047 are KEGG genes, often of other species, which seem to stand in for this genome's matching genes.

1. ATP:pantothenate 4'-phosphotransferase, EC 2.7.1.33, 2.7.1.34
   Pantetheine + ATP ⇌ Phosphopantetheine + ADP + H+  (cytosol)
   Genes: sfv:SFV_4047

2. Pantetheine-Phosphate Adenylyltransferase, EC 2.7.7.3
   Phosphopantetheine + ATP → Dephospho-CoA + PPi  (cytosol)
   Genes: eco:b3634

3. Dephospho-CoA nucleotidohydrolase, EC 3.6.1.9
   H2O + Dephospho-CoA ⇌ AMP + 2 H+ + Phosphopantetheine  (cytosol)
   Genes: sfl:SF2796

4. [Acyl-carrier-protein] 4'-pantetheine-phosphohydrolase, EC 3.1.4.14
   H2O + ACP ⇌ apo-ACP + 2 H+ + Phosphopantetheine  (cytosol)
   Genes: eco:b0404 or sfe:SFxv_0381

5. CoA:apo-[acyl-carrier-protein] pantetheinephosphotransferase, EC 2.7.8.-, 2.7.8.7
   apo-ACP + CoA ⇌ Adenosine 3-5-bisphosphate + ACP  (cytosol)
   Genes: eoi:ECO111_3289 or fpp:FPB0191_00020 or nci:NCTC10296_00707 or sfl:SF3493

6. Dephospho-Coa Kinase, EC 2.7.1.24
   ATP + Dephospho-CoA → ADP + CoA + H+  (cytosol)
   Genes: asu:Asuc_0609 or sfl:SF0100

7. ATP:pantothenate 4'-phosphotransferase, EC 2.7.1.33
   ATP + PAN ⇌ 4-phosphopantothenate + ADP + H+  (cytosol)
   Genes: sfv:SFV_4047

8. (R)-4'-Phosphopantothenate:L-Cysteine Ligase, EC 6.3.2.5
   4-phosphopantothenate + CTP + L-Cysteine → PPi + CMP + 2 H+ + (R)-4'-Phosphopantothenoyl-L-cysteine  (cytosol)
   Genes: sfv:SFV_3891

9. ATP:pantothenate 4'-phosphotransferase, EC 2.7.1.33
   N-Pantothenoylcysteine + ATP ⇌ (R)-4'-Phosphopantothenoyl-L-cysteine + ADP + H+  (cytosol)
   Genes: sfv:SFV_4047

10. N-[(R)-4'-Phosphopantothenoyl]-L-cysteine carboxy-lyase, EC 4.1.1.36
   (R)-4'-Phosphopantothenoyl-L-cysteine + H+ → CO2 + Phosphopantetheine  (cytosol)
   Genes: sfv:SFV_3891

11. Acetolactate Synthase, EC 2.2.1.6
   2 Pyruvate + H+ → ALCTT + CO2  (cytosol)
   Genes: elo:EC042_4756A or sfl:SF0072 or rub:GBA63_11955 or sfx:S3978 or sfx:S4474 or sfl:SF3843 or sfl:SF3791 or msa:Mycsm_04004 or eok:G2583_0082 or eco:b3769

12. 2,3-Dihydroxy-3-Methylbutanoate:Nadp+ Oxidoreductase (Isomerizing), EC 1.1.1.86
   NADPH + H+ + ALCTT ⇌ NADP + 2,3-Dihydroxy-isovalerate  (cytosol)
   Genes: sfl:SF3848

13. 2,3-Dihydroxy-3-methylbutanoate hydro-lyase, EC 4.2.1.9
   2,3-Dihydroxy-isovalerate → H2O + 3-Methyl-2-oxobutanoate  (cytosol)
   Genes: sfl:SF3846

14. 3-CH3-2-OXOBUTANOATE-OH-CH3-XFER-RXN, EC 2.1.2.11
   H2O + 3-Methyl-2-oxobutanoate + 5-10-Methylenetetrahydrofolate ⇌ Tetrahydrofolate + 2-Dehydropantoate  (cytosol)
   Genes: sfl:SF0131

15. (R)-Pantoate:NADP+ 2-oxidoreductase, EC 1.1.1.169
   NADP + Pantoate ⇌ 2-Dehydropantoate + NADPH + H+  (cytosol)
   Genes: eco:b0425 or sdz:Asd1617_00381

Subsystem: Pantothenate and CoA biosynthesis